Lactobacillus rhamnosus strain Lrh10 (Tjmoutinho/Lactobacillus): Glutathione metabolism
Organism: Lacticaseibacillus rhamnosus
5 reactions and 6 genes.
The model file names no subsystems; reactions are grouped by the subsystem or pathway that their identifiers have in BiGG, VMH, KEGG or MetaCyc, so a group may be only a fragment of its pathway.

1. L-cysteinylglycine dipeptidase (rxn00650_c), EC 3.4.11.1, 3.4.11.2, 3.4.11.23
   H2O + Cys-Gly <-> Glycine + L-Cysteine  (cytosol)
   Genes: 47715_._170_._peg_._950 or (47715_._170_._peg_._2227 or 47715_._170_._peg_._49)

2. L-Glutamate:L-cysteine gamma-ligase (ADP-forming) (rxn00646_c), EC 6.3.2.2
   ATP + L-Glutamate + L-Cysteine -> ADP + Phosphate + H+ + gamma-Glutamylcysteine  (cytosol)
   Genes: 47715_._170_._peg_._866

3. glutathione gamma-glutamylaminopeptidase (rxn00350_c), EC 2.3.2.2, 3.4.19.13
   L-Glutamate + Cys-Gly -> H2O + GSH  (cytosol)

4. Glutathione:hydrogen-peroxide oxidoreductase (rxn00205_c), EC 1.11.1.9
   H2O2 + 2 GSH -> 2 H2O + Oxidized glutathione  (cytosol)
   Genes: 47715_._170_._peg_._2523 or 47715_._170_._peg_._2523

5. Thiosulfate:thiol sulfurtransferase (rxn06060_c), EC 2.8.1.3
   2 GSH + H2S2O3 <-> H+ + Sulfite + Oxidized glutathione + H2S  (cytosol)
   Genes: 47715_._170_._peg_._774

Genes: 47715_._170_._peg_._866, 47715_._170_._peg_._950, 47715_._170_._peg_._2227, 47715_._170_._peg_._49, 47715_._170_._peg_._2523, 47715_._170_._peg_._774